NAD de novo biosynthesis I (from aspartate) in Hoylesella buccalis ATCC 35310
Subsystem of Generated by homology with MetaCyc database (JunGeng/Microbiota-D3), a genome-scale metabolic model of Hoylesella buccalis ATCC 35310. It holds 3 reactions and 3 genes.

1. L-aspartate oxidase (L-ASPARTATE-OXID-RXN), EC 1.4.3.16
   L-aspartate + oxygen → hydrogen peroxide + 2-iminosuccinate + H+  (system)
   Genes: WP_004350336.1

2. quinolinate synthase (QUINOLINATE-SYNTHA-RXN), EC 2.5.1.72
   glycerone phosphate + 2-iminosuccinate → phosphate + quinolinate + 2 H2O  (system)
   Genes: WP_004350338.1

3. quinolinate phosphoribosyl transferase (decarboxylating);quinolinate phosphoribosyltransferase (decarboxylating);nicotinate-nucleotide pyrophosphorylase (QUINOPRIBOTRANS-RXN), EC 2.4.2.19
   2 H+ + 5-phospho-alpha-D-ribose 1-diphosphate + quinolinate → CO2 + beta-nicotinate D-ribonucleotide + diphosphate  (system)
   Genes: WP_004350340.1

Genes: WP_004350336.1, WP_004350340.1, WP_004350338.1